Histidine metabolism - Methanobacterium sp. BRmetb2
KEGG pathway mett00340
Organism: Methanobacterium sp. BRmetb2 (Prokaryotes > Archaea > Methanobacteriota > Methanobacterium)
Projected from a reference pathway through KEGG orthologs, so not all of it need apply to this organism.
Class: Metabolism > Amino acid metabolism

Histidine biosynthesis, PRPP => histidine (module M00026, partly present)
(1) 5-Phospho-alpha-D-ribose 1-diphosphate <=> 1-(5-Phospho-D-ribosyl)-ATP. 1-(5-Phospho-D-ribosyl)-ATP + Diphosphate <=> ATP + 5-Phospho-alpha-D-ribose 1-diphosphate (R01071, EC 2.4.2.17). Catalysed by ATP phosphoribosyltransferase: CIT01_05900.
(2) 1-(5-Phospho-D-ribosyl)-ATP => Phosphoribosyl-AMP. 1-(5-Phospho-D-ribosyl)-ATP + H2O <=> Phosphoribosyl-AMP + Diphosphate (R04035, EC 3.6.1.31). Catalysed by phosphoribosyl-ATP pyrophosphohydrolase: CIT01_03910.
(3) Phosphoribosyl-AMP => 5-(5-Phospho-D-ribosylaminoformimino)-1-(5-phosphoribosyl)-imidazole-4-carboxamide. Phosphoribosyl-AMP + H2O <=> 5-(5-Phospho-D-ribosylaminoformimino)-1-(5-phosphoribosyl)-imidazole-4-carboxamide (R04037, EC 3.5.4.19). Catalysed by phosphoribosyl-AMP cyclohydrolase: CIT01_10355.
(4) 5-(5-Phospho-D-ribosylaminoformimino)-1-(5-phosphoribosyl)-imidazole-4-carboxamide <=> N-(5'-Phospho-D-1'-ribulosylformimino)-5-amino-1-(5''-phospho-D-ribosyl)-4-imidazolecarboxamide (R04640, EC 5.3.1.16). Catalysed by phosphoribosylformimino-5-aminoimidazole carboxamide ribotide isomerase: CIT01_00930, hisA (CIT01_02030).
(5) N-(5'-Phospho-D-1'-ribulosylformimino)-5-amino-1-(5''-phospho-D-ribosyl)-4-imidazolecarboxamide => D-erythro-1-(Imidazol-4-yl)glycerol 3-phosphate. N-(5'-Phospho-D-1'-ribulosylformimino)-5-amino-1-(5''-phospho-D-ribosyl)-4-imidazolecarboxamide + L-Glutamine <=> D-erythro-1-(Imidazol-4-yl)glycerol 3-phosphate + 1-(5'-Phosphoribosyl)-5-amino-4-imidazolecarboxamide + L-Glutamate (R04558, EC 4.3.2.10). Catalysed by imidazole glycerol-phosphate synthase subunit HisF: hisF (CIT01_05050); imidazole glycerol-phosphate synthase subunit HisH: hisH (CIT01_06010).
(6) D-erythro-1-(Imidazol-4-yl)glycerol 3-phosphate => 3-(Imidazol-4-yl)-2-oxopropyl phosphate. D-erythro-1-(Imidazol-4-yl)glycerol 3-phosphate <=> 3-(Imidazol-4-yl)-2-oxopropyl phosphate + H2O (R03457, EC 4.2.1.19). Catalysed by imidazoleglycerol-phosphate dehydratase: CIT01_05655.
(7) 3-(Imidazol-4-yl)-2-oxopropyl phosphate <=> L-Histidinol phosphate. L-Histidinol phosphate + 2-Oxoglutarate <=> 3-(Imidazol-4-yl)-2-oxopropyl phosphate + L-Glutamate (R03243, EC 2.6.1.9). Catalysed by histidinol-phosphate aminotransferase: CIT01_06525.
(8) L-Histidinol phosphate => L-Histidinol. Reaction R03013. No gene is listed for this step.
(9) L-Histidinol => L-Histidinal. L-Histidinol + NAD+ <=> L-Histidinal + NADH + H+ (R03012, EC 1.1.1.23). Catalysed by histidinol dehydrogenase: hisD (CIT01_09540).
(10) L-Histidinal => L-Histidine. L-Histidinal + H2O + NAD+ <=> L-Histidine + NADH + H+ (R01163, EC 1.1.1.23). Catalysed by histidinol dehydrogenase: hisD.
